One subsystem of SRR9206296.asm1 (Gibbons-Lab/2021_microbiome_course_data), a genome-scale metabolic model of an organism or community that the file does not name: 45 reactions and 28 genes.
The model file names no subsystems; reactions are grouped by the subsystem or pathway that their identifiers have in BiGG, VMH, KEGG or MetaCyc, so a group may be only a fragment of its pathway.

1. 3-hydroxyacyl-[acyl-carrier-protein] dehydratase (n-C8:0), EC 2.3.1.-, 2.3.1.85, 2.3.1.86, 4.2.1.58, 4.2.1.59, 4.2.1.61
   (R)-3-Hydroxyoctanoyl-[acyl-carrier protein] -> H2O + Trans-Oct-2-enoyl-[acyl-carrier protein]  (cytosol)
   Genes: k141_37_10
   KEGG R04537; MetaNetX MNXR94888

2. Enoyl-[acyl-carrier-protein] reductase (NADH) (n-C8:0), EC 2.3.1.-
   H+ + NADH + Trans-Oct-2-enoyl-[acyl-carrier protein] -> NAD+ + Octanoyl-ACP (n-C8:0ACP)  (cytosol)
   Genes: k141_18_20
   MetaNetX MNXR97867

3. Fatty-acyl-ACP hydrolase, EC 3.1.2.21
   H2O + Octanoyl-ACP (n-C8:0ACP) -> Acyl carrier protein + H+ + Octanoate (n-C8:0)  (cytosol)
   MetaNetX MNXR99125

4. Acyl-[acyl-carrier-protein] synthetase  (n-C14:1), EC 6.2.1.20
   Acyl carrier protein + ATP + Tetradecenoate (n-C14:1) -> AMP + Diphosphate + Cis-tetradec-7-enoyl-[acyl-carrier protein] (n-C14:1)  (cytosol)
   Genes: k141_39_32 or k141_6_9
   MetaNetX MNXR95141

5. Acyl-[acyl-carrier-protein] synthetase  (n-C16:1)
   Acyl carrier protein + ATP + Hexadecenoate (n-C16:1) -> AMP + Cis-hexadec-9-enoyl-[acyl-carrier protein] (n-C16:1) + Diphosphate  (cytosol)
   Genes: k141_39_32 or k141_6_9
   MetaNetX MNXR95143

6. Acyl-[acyl-carrier-protein] synthetase  (n-C12:0), EC 6.2.1.
   Acyl carrier protein + ATP + Dodecanoate (n-C12:0) -> AMP + Dodecanoyl-ACP (n-C12:0ACP) + Diphosphate  (cytosol)
   Genes: k141_39_32 or k141_6_9
   MetaNetX MNXR95146

7. Acyl-[acyl-carrier-protein] synthetase  (n-C8:0), EC 6.2.1.
   Acyl carrier protein + ATP + Octanoate (n-C8:0) -> AMP + Octanoyl-ACP (n-C8:0ACP) + Diphosphate  (cytosol)
   Genes: k141_39_32 or k141_6_9
   MetaNetX MNXR95148

8. D-alanine-D-alanine ligase (reversible), EC 6.3.2.4
   2 D-Alanine + ATP <-> ADP + D-Alanyl-D-alanine + H+ + Phosphate  (cytosol)
   Genes: k141_22_164 or k141_64_338
   Rhea 11224, 11225; KEGG R01150; MetaNetX MNXR95678

9. UDP-N-acetylmuramoyl-L-alanyl-D-glutamyl-meso-2,6-diaminopimeloyl-D-alanyl-D-alanine synthetase, EC 6.3.2.10
   D-Alanyl-D-alanine + ATP + UDP-N-acetylmuramoyl-L-alanyl-D-gamma-glutamyl-meso-2,6-diaminopimelate -> ADP + H+ + Phosphate + UDP-N-acetylmuramoyl-L-alanyl-D-glutamyl-meso-2,6-diaminopimeloyl-D-alanyl-D-alanine  (cytosol)
   Genes: k141_12_16
   MetaNetX MNXR105094

10. Phospho-N-acetylmuramoyl-pentapeptide-transferase (meso-2,6-diaminopimelate), EC 2.7.8.13
   Undecaprenyl phosphate + UDP-N-acetylmuramoyl-L-alanyl-D-glutamyl-meso-2,6-diaminopimeloyl-D-alanyl-D-alanine -> Undecaprenyl-diphospho-N-acetylmuramoyl-L-alanyl-D-glutamyl-meso-2,6-diaminopimeloyl-D-alanyl-D-alanine + UMP  (cytosol)
   Genes: k141_64_59
   MetaNetX MNXR102373

11. UDP-N-acetylglucosamine-N-acetylmuramyl-(pentapeptide)pyrophosphoryl-undecaprenol N-acetylglucosamine transferase, EC 2.4.1.227
   UDP-N-acetyl-D-glucosamine + Undecaprenyl-diphospho-N-acetylmuramoyl-L-alanyl-D-glutamyl-meso-2,6-diaminopimeloyl-D-alanyl-D-alanine -> H+ + Undecaprenyl-diphospho-N-acetylmuramoyl-(N-acetylglucosamine)-L-ala-D-glu-meso-2,6-diaminopimeloyl-D-ala-D-ala + UDP  (cytosol)
   Genes: k141_64_278
   Rhea 31227, 31228; KEGG R05032, R06174; MetaNetX MNXR139325

12. Fatty-acid-CoA ligase (decanoate transport via vectoral Co-A coupling)
   ATP [cytosol] + CoA [cytosol] + Decanoate (n-C10:0) [periplasm] + H+ [periplasm] -> AMP [cytosol] + Decanoyl-CoA (n-C10:0CoA) [cytosol] + H+ [cytosol] + Diphosphate [cytosol]
   Genes: k141_20_28 or k141_22_73 or k141_2_173 or k141_39_32
   MetaNetX MNXR99142

13. Fatty-acid-CoA ligase (dodecanoate transport via vectoral Co-A coupling)
   ATP [cytosol] + CoA [cytosol] + Dodecanoate (n-C12:0) [periplasm] + H+ [periplasm] -> AMP [cytosol] + Dodecanoyl-CoA (n-C12:0CoA) [cytosol] + H+ [cytosol] + Diphosphate [cytosol]
   Genes: k141_20_28 or k141_22_73 or k141_2_173 or k141_39_32
   MetaNetX MNXR99144

14. Fatty-acid-CoA thioesterase (dodecanoate), EC 3.1.2.2
   Dodecanoyl-CoA (n-C12:0CoA) + H2O -> CoA + Dodecanoate (n-C12:0) + H+  (cytosol)
   MetaNetX MNXR99128

15. Fatty-acid-CoA ligase (tetradecanoate transport via vectoral Co-A coupling)
   ATP [cytosol] + CoA [cytosol] + H+ [periplasm] + Tetradecanoate (n-C14:0) [periplasm] -> AMP [cytosol] + H+ [cytosol] + Diphosphate [cytosol] + Tetradecanoyl-CoA (n-C14:0CoA) [cytosol]
   Genes: k141_20_28 or k141_22_73 or k141_2_173 or k141_39_32
   MetaNetX MNXR99147

16. Fatty-acid-CoA thioesterase (tetradecanoate), EC 3.1.2.2
   H2O + Tetradecanoyl-CoA (n-C14:0CoA) -> CoA + H+ + Tetradecanoate (n-C14:0)  (cytosol)
   MetaNetX MNXR99129

17. Fatty-acid-CoA ligase (tetradecenoate transport via vectoral Co-A coupling)
   ATP [cytosol] + CoA [cytosol] + H+ [periplasm] + Tetradecenoate (n-C14:1) [periplasm] -> AMP [cytosol] + H+ [cytosol] + Diphosphate [cytosol] + Tetradecenoyl-CoA (n-C14:1CoA) [cytosol]
   Genes: k141_20_28 or k141_22_73 or k141_2_173 or k141_39_32
   MetaNetX MNXR99149

18. Fatty-acid-CoA thioesterase (tetradecenoate)
   H2O + Tetradecenoyl-CoA (n-C14:1CoA) -> CoA + H+ + Tetradecenoate (n-C14:1)  (cytosol)
   MetaNetX MNXR99130

19. Fatty-acid-CoA ligase (hexadecanoate transport via vectoral Co-A coupling)
   ATP [cytosol] + CoA [cytosol] + H+ [periplasm] + Hexadecanoate (n-C16:0) [periplasm] -> AMP [cytosol] + H+ [cytosol] + Palmitoyl-CoA (n-C16:0CoA) [cytosol] + Diphosphate [cytosol]
   Genes: k141_20_28 or k141_22_73 or k141_2_173 or k141_39_32
   Rhea 51716, 51717; MetaNetX MNXR99155

20. Fatty-acid-CoA thioesterase (hexadecanoate), EC 3.1.2.2, 3.1.2.22
   H2O + Palmitoyl-CoA (n-C16:0CoA) -> CoA + H+ + Hexadecanoate (n-C16:0)  (cytosol)
   Rhea 16645, 16646; KEGG R01274; MetaNetX MNXR99131

21. Fatty-acid-CoA ligase (hexadecenoate transport via vectoral Co-A coupling)
   ATP [cytosol] + CoA [cytosol] + H+ [periplasm] + Hexadecenoate (n-C16:1) [periplasm] -> AMP [cytosol] + H+ [cytosol] + Hexadecenoyl-CoA (n-C16:1CoA) [cytosol] + Diphosphate [cytosol]
   Genes: k141_20_28 or k141_22_73 or k141_2_173 or k141_39_32
   MetaNetX MNXR99158

22. Fatty-acid-CoA thioesterase (hexadecenoate)
   H2O + Hexadecenoyl-CoA (n-C16:1CoA) -> CoA + H+ + Hexadecenoate (n-C16:1)  (cytosol)
   MetaNetX MNXR99132

23. Fatty-acid-CoA ligase (octadecanoate transport via vectoral Co-A coupling)
   ATP [cytosol] + CoA [cytosol] + H+ [periplasm] + Octadecanoate (n-C18:0) [periplasm] -> AMP [cytosol] + H+ [cytosol] + Diphosphate [cytosol] + Stearoyl-CoA (n-C18:0CoA) [cytosol]
   Genes: k141_20_28 or k141_22_73 or k141_2_173 or k141_39_32
   Rhea 51720, 51721; MetaNetX MNXR99167

24. Fatty-acid-CoA thioesterase (octadecanoate), EC 3.1.2.2
   H2O + Stearoyl-CoA (n-C18:0CoA) -> CoA + H+ + Octadecanoate (n-C18:0)  (cytosol)
   Rhea 30139, 30140; KEGG R08174; MetaNetX MNXR99133

25. Fatty-acid-CoA ligase (octadecenoate transport via vectoral Co-A coupling)
   ATP [cytosol] + CoA [cytosol] + H+ [periplasm] + Octadecenoate (n-C18:1) [periplasm] -> AMP [cytosol] + H+ [cytosol] + Octadecenoyl-CoA (n-C18:1CoA) [cytosol] + Diphosphate [cytosol]
   Genes: k141_20_28 or k141_22_73 or k141_2_173 or k141_39_32
   MetaNetX MNXR99173

26. Fatty-acid-CoA thioesterase (octadecenoate)
   H2O + Octadecenoyl-CoA (n-C18:1CoA) -> CoA + H+ + Octadecenoate (n-C18:1)  (cytosol)
   MetaNetX MNXR99134

27. Fatty-acid-CoA ligase (hexanoate transport via vectoral Co-A coupling)
   ATP [cytosol] + CoA [cytosol] + H+ [periplasm] + Hexanoate (n-C6:0) [periplasm] -> AMP [cytosol] + H+ [cytosol] + Hexanoyl-CoA (n-C6:0CoA) [cytosol] + Diphosphate [cytosol]
   Genes: k141_20_28 or k141_22_73 or k141_2_173 or k141_39_32
   MetaNetX MNXR99204

28. Fatty-acid-CoA thioesterase (hexanoate)
   H2O + Hexanoyl-CoA (n-C6:0CoA) -> CoA + H+ + Hexanoate (n-C6:0)  (cytosol)
   MetaNetX MNXR99139

29. Fatty-acid-CoA ligase (octanoate transport via vectoral Co-A coupling)
   ATP [cytosol] + CoA [cytosol] + H+ [periplasm] + Octanoate (n-C8:0) [periplasm] -> AMP [cytosol] + H+ [cytosol] + Octanoyl-CoA (n-C8:0CoA) [cytosol] + Diphosphate [cytosol]
   Genes: k141_20_28 or k141_22_73 or k141_2_173 or k141_39_32
   Rhea 51824, 51825; MetaNetX MNXR99206

30. Fatty-acid-CoA thioesterase (octanoate)
   H2O + Octanoyl-CoA (n-C8:0CoA) -> CoA + H+ + Octanoate (n-C8:0)  (cytosol)
   Rhea 30143, 30144; MetaNetX MNXR99140

31. Glucosamine-1-phosphate N-acetyltransferase, EC 2.3.1.157, 2.3.1.4
   Acetyl-CoA + D-Glucosamine 1-phosphate -> N-Acetyl-D-glucosamine 1-phosphate + CoA + H+  (cytosol)
   Genes: k141_49_7
   MetaNetX MNXR99841

32. UDP-N-acetylglucosamine diphosphorylase, EC 2.7.7.23
   N-Acetyl-D-glucosamine 1-phosphate + H+ + UTP -> Diphosphate + UDP-N-acetyl-D-glucosamine  (cytosol)
   Genes: k141_49_7
   MetaNetX MNXR105033

33. UDP-N-acetylglucosamine 1-carboxyvinyltransferase, EC 2.5.1.7
   Phosphoenolpyruvate + UDP-N-acetyl-D-glucosamine -> Phosphate + UDP-N-acetyl-3-O-(1-carboxyvinyl)-D-glucosamine  (cytosol)
   Genes: k141_60_99
   Rhea 18681, 18682; KEGG R00660; MetaNetX MNXR105032

34. UDP-N-acetylenolpyruvoylglucosamine reductase, EC 1.3.1.98
   H+ + NADPH + UDP-N-acetyl-3-O-(1-carboxyvinyl)-D-glucosamine -> NADP+ + UDP-N-acetylmuramate  (cytosol)
   Genes: k141_36_128
   Rhea 12248, 12249; KEGG R03192; MetaNetX MNXR141027

35. UDP-N-acetylmuramoyl-L-alanine synthetase, EC 6.3.2.8
   L-Alanine + ATP + UDP-N-acetylmuramate -> ADP + H+ + Phosphate + UDP-N-acetylmuramoyl-L-alanine  (cytosol)
   Genes: k141_64_279
   Rhea 23372, 23373; KEGG R03193; MetaNetX MNXR141024

36. UDP-N-acetylmuramoyl-L-alanyl-D-glutamate synthetase, EC 6.3.2.9
   ATP + D-Glutamate + UDP-N-acetylmuramoyl-L-alanine -> ADP + H+ + Phosphate + UDP-N-acetylmuramoyl-L-alanyl-D-glutamate  (cytosol)
   Genes: k141_64_60
   Rhea 16429, 16430; KEGG R02783; MetaNetX MNXR105038

37. UDP-N-acetylmuramoyl-L-alanyl-D-glutamyl-meso-2,6-diaminopimelate synthetase, EC 6.3.2.13
   Meso-2,6-Diaminoheptanedioate + ATP + UDP-N-acetylmuramoyl-L-alanyl-D-glutamate -> ADP + H+ + Phosphate + UDP-N-acetylmuramoyl-L-alanyl-D-gamma-glutamyl-meso-2,6-diaminopimelate  (cytosol)
   Genes: k141_64_58
   MetaNetX MNXR105013

38. UTP-glucose-1-phosphate uridylyltransferase (irreversible), EC 2.7.7.64, 2.7.7.9
   D-Glucose 1-phosphate + H+ + UTP -> Diphosphate + UDPglucose  (cytosol)
   Genes: k141_26_1
   Rhea 19889, 19890; KEGG R00289; MetaNetX MNXR143121

39. Glutamine-fructose-6-phosphate transaminase, EC 2.6.1.16
   D-Fructose 6-phosphate + L-Glutamine -> D-Glucosamine 6-phosphate + L-Glutamate  (cytosol)
   Genes: k141_22_18
   MetaNetX MNXR100107

40. Phosphoglucosamine mutase, EC 5.4.2.10
   D-Glucosamine 1-phosphate <-> D-Glucosamine 6-phosphate  (cytosol)
   Genes: k141_22_188 or k141_22_22
   Rhea 23424, 23425; KEGG R02060; MetaNetX MNXR102526

41. Glutamate racemase, EC 5.1.1.3
   D-Glutamate <-> L-Glutamate  (cytosol)
   Genes: k141_49_173
   Rhea 12813, 12814; KEGG R00260; MetaNetX MNXR100288

42. Mannose-1-phosphate guanylyltransferase (GDP), EC 2.7.7.22
   GDP + H+ + D-Mannose 1-phosphate -> GDP-D-mannose + Phosphate  (cytosol)
   Genes: k141_12_14 or k141_26_1
   Rhea 12905, 12906; KEGG R00883; MetaNetX MNXR101376

43. Myo-inositol 1-phosphatase, EC 3.1.3.25
   H2O + 1D-myo-Inositol 1-phosphate -> Myo-Inositol + Phosphate  (cytosol)
   Genes: k141_22_19 or k141_29_34
   Rhea 27670, 27671; KEGG R01185; MetaNetX MNXR101570

44. Undecaprenyl-diphosphatase
   H2O + Undecaprenyl diphosphate -> H+ + Phosphate + Undecaprenyl phosphate  (cytosol)
   Genes: k141_64_293 or k141_64_398
   Rhea 17069, 17070; MetaNetX MNXR105042

45. Undecaprenyl-diphosphatase (periplasm)
   H2O + Undecaprenyl diphosphate -> H+ + Phosphate + Undecaprenyl phosphate  (extracellular space)
   Genes: k141_64_293
   Rhea 17069, 17070; MetaNetX MNXR105042

Subsystem: Cell Envelope Biosynthesis